Nitrogen metabolism in Oscillibacter sp. ER4 / Firmicutes bacterium CAG:129 59 24 (metagenomic species pangenome msp_0763)
Subsystem of Gut microbiome atlas model msp_0763, a genome-scale metabolic model of Oscillibacter sp. ER4 / Firmicutes bacterium CAG:129 59 24 (metagenomic species pangenome msp_0763). It holds 4 reactions.
The model file names no subsystems; reactions are grouped by the subsystem or pathway that their identifiers have in BiGG, VMH, KEGG or MetaCyc, so a group may be only a fragment of its pathway.

- NADH + 2 H+ + Hydroxylamine -> H2O + NAD + NH3 in the cytosol. Ammonia:(acceptor) oxidoreductase (EC 1.7.1.10, 1.7.99.1), no gene assigned.
- 2 H2O + R-CN <-> NH3 + Carboxylic acid in the cytosol. Nitrile aminohydrolase (EC 3.5.5.1, 3.5.5.2, 3.5.5.5, 3.5.5.7), no gene assigned.
- ADP + Carbamoylphosphate -> ATP + H+ + Carbamate in the cytosol. ATP:carbamate phosphotransferase (EC 2.7.2.2), no gene assigned.
- 16 H2O + 16 ATP + N2 + 8 Reducedferredoxin <-> 16 ADP + 16 Phosphate + 2 NH3 + 6 H+ + 8 Oxidizedferredoxin + H2 in the cytosol. reduced ferredoxin:dinitrogen oxidoreductase (ATP-hydrolysing) (EC 1.18.6.1), no gene assigned.